A KEGG organism pathway
Organism: Rhizobium johnstonii (Prokaryotes > Bacteria > Alphaproteobacteria > Rhizobium) (part 7 of 10)
Genes are placed on KEGG's reference pathway by orthology. The organism may not use every step.

[Further reactions]
- Glycine <=> L-2-Amino-3-oxobutanoic acid. Acetyl-CoA + Glycine <=> CoA + L-2-Amino-3-oxobutanoic acid (R00371, EC 2.3.1.29). Catalysed by glycine C-acetyltransferase: kbl (RL3405).
- Glycine <=> L-Threonine. L-Threonine <=> Glycine + Acetaldehyde (R00751, EC 4.1.2.48). Catalysed by threonine aldolase: ltaE (RL4086).
- L-Threonine <=> L-2-Amino-3-oxobutanoic acid. L-Threonine + NAD+ <=> L-2-Amino-3-oxobutanoic acid + NADH + H+ (R01465, EC 1.1.1.103). Catalysed by threonine 3-dehydrogenase: tdh (RL3404).
- alpha-Aminopropiononitrile <=> Alanine. alpha-Aminopropiononitrile + 2 H2O <=> Alanine + Ammonia (R03542, EC 3.5.5.1). Catalysed by nitrilase: RL0660, pRL80076.
- gamma-Amino-gamma-cyanobutanoate <=> Glutamate. gamma-Amino-gamma-cyanobutanoate + 2 H2O <=> Glutamate + Ammonia (R01887, EC 3.5.5.1). Catalysed by nitrilase: RL0660, pRL80076.
- L-Aspartate <=> D-Aspartate (R00491, EC 5.1.1.13). Catalysed by aspartate racemase: asr (RL3216).
- Pyruvate <=> (S)-Lactate. (S)-Lactate + 2 Ferricytochrome c <=> Pyruvate + 2 Ferrocytochrome c + 2 H+ (R00196, EC 1.1.2.3). Catalysed by L-lactate dehydrogenase (cytochrome): lldD3 (RL0444), lldD2 (RL2067), lldD1 (RL3578).
- Acetate <=> Acetyl-CoA. ATP + Acetate + CoA <=> ADP + Acetyl-CoA + Orthophosphate (R00229, EC 6.2.1.13). Catalysed by acetate---CoA ligase (ADP-forming): pauA (pRL120177).
- Acetate <=> Acetyl adenylate. ATP + Acetate <=> Diphosphate + Acetyl adenylate (R00316, EC 6.2.1.1). Catalysed by acetyl-CoA synthetase: acsA4, acs, acsA3, acsA2.
- Acetyl adenylate <=> Acetyl-CoA. Acetyl adenylate + CoA <=> AMP + Acetyl-CoA (R00236, EC 6.2.1.1). Catalysed by acetyl-CoA synthetase: acsA4, acs, acsA3, acsA2.
- Acetaldehyde <=> Acetate. Acetaldehyde + NAD+ + H2O <=> Acetate + NADH + H+ (R00710, EC 1.2.1.3). Catalysed by aldehyde dehydrogenase (NAD+): RL2745, pRL110154, pRL120630.
- Acetaldehyde <=> Acetate. Acetaldehyde + NADP+ + H2O <=> Acetate + NADPH + H+ (R00711, EC 1.2.1.-). Catalysed by aldehyde dehydrogenase: acoD (RL4267).
- Methylphosphonate <=> alpha-D-Ribose 1-methylphosphonate 5-triphosphate. ATP + Methylphosphonate <=> alpha-D-Ribose 1-methylphosphonate 5-triphosphate + Adenine (R10185, EC 2.7.8.37). Catalysed by alpha-D-ribose 1-methylphosphonate 5-triphosphate synthase subunit PhnL: RL0172; alpha-D-ribose 1-methylphosphonate 5-triphosphate synthase subunit PhnI: phnI (RL0175); alpha-D-ribose 1-methylphosphonate 5-triphosphate synthase subunit PhnH: phnH (RL0176); alpha-D-ribose 1-methylphosphonate 5-triphosphate synthase subunit PhnG: phnG (RL0177).
- alpha-D-Ribose 1-methylphosphonate 5-triphosphate <=> alpha-D-Ribose 1-methylphosphonate 5-phosphate. alpha-D-Ribose 1-methylphosphonate 5-triphosphate + H2O <=> alpha-D-Ribose 1-methylphosphonate 5-phosphate + Diphosphate (R10186, EC 3.6.1.63). Catalysed by alpha-D-ribose 1-methylphosphonate 5-triphosphate diphosphatase: phnM1 (RL0164), phnM2 (RL1594).
- alpha-D-Ribose 1-methylphosphonate 5-phosphate <=> alpha-D-Ribose 1,2-cyclic phosphate 5-phosphate. alpha-D-Ribose 1-methylphosphonate 5-phosphate + S-Adenosyl-L-methionine + Reduced acceptor <=> alpha-D-Ribose 1,2-cyclic phosphate 5-phosphate + Methane + L-Methionine + 5'-Deoxyadenosine + Acceptor (R10204, EC 4.7.1.1). Catalysed by alpha-D-ribose 1-methylphosphonate 5-phosphate C-P lyase: phnJ (RL0174).
- alpha-D-Ribose 1,2-cyclic phosphate 5-phosphate <=> D-Ribose 1,5-bisphosphate. alpha-D-Ribose 1,2-cyclic phosphate 5-phosphate + H2O <=> D-Ribose 1,5-bisphosphate (R10205, EC 3.1.4.55). Catalysed by phosphoribosyl 1,2-cyclic phosphate phosphodiesterase: RL2471.
- D-Ribose 1,5-bisphosphate <=> 5-Phospho-alpha-D-ribose 1-diphosphate. D-Ribose 1,5-bisphosphate + ATP <=> 5-Phospho-alpha-D-ribose 1-diphosphate + ADP (R06836, EC 2.7.4.23). Catalysed by ribose 1,5-bisphosphokinase: phnN (RL0163).
- (S)-Lactate <=> Lactoyl-CoA. Lactoyl-CoA + Propanoate <=> (S)-Lactate + Propanoyl-CoA (R01449, EC 2.8.3.1). Catalysed by propionate CoA-transferase: RL1821, pRL100119, pct (pRL120745).
- Pyruvate <=> (R)-Lactate. (R)-Lactate + 2 Ferricytochrome c <=> Pyruvate + 2 Ferrocytochrome c + 2 H+ (R00197, EC 1.1.2.4). Catalysed by D-lactate dehydrogenase (cytochrome): RL0959, RL3261.
- Acetyl phosphate <=> Acetate. Acetyl phosphate + H2O <=> Acetate + Orthophosphate (R00317, EC 3.6.1.7). Catalysed by acylphosphatase: RL2696.
- Pyruvate <=> Acetyl-CoA. Pyruvate + CoA + NAD+ <=> Acetyl-CoA + CO2 + NADH + H+ (R00209, EC 1.2.1.104). Catalysed by pyruvate dehydrogenase E1 component subunit alpha: pdhA (RL2241); pyruvate dehydrogenase E1 component subunit beta: pdhB (RL2242); dihydrolipoyl dehydrogenase: RL2246, lpdA, lpdV; pyruvate dehydrogenase E2 component (dihydrolipoyllysine-residue acetyltransferase): pdhC (RL2243).
- Pyruvate <=> L-Cysteine. L-Cysteine + H2O <=> Hydrogen sulfide + Pyruvate + Ammonia (R00782, EC 4.4.1.13). Catalysed by cysteine-S-conjugate beta-lyase: metC.
- L-Cystine <=> Thiocysteine. L-Cystine + H2O <=> Pyruvate + Ammonia + Thiocysteine (R02408, EC 4.4.1.13). Catalysed by cysteine-S-conjugate beta-lyase: metC.
- L-Cysteate <=> 3-Sulfopyruvate. L-Cysteate + 2-Oxoglutarate <=> 3-Sulfopyruvate + L-Glutamate (R02433, EC 2.6.1.1). Catalysed by aspartate aminotransferase: aatA, aatA2, aatA3.
- Pyruvate <=> D-Alanine. D-Alanine + 2-Oxoglutarate <=> Pyruvate + D-Glutamate (R01148, EC 2.6.1.21). Catalysed by D-alanine transaminase: RL2283.
- D-Alanine <=> D-Alanyl-D-alanine. ATP + 2 D-Alanine <=> ADP + Orthophosphate + D-Alanyl-D-alanine (R01150, EC 6.3.2.4). Catalysed by D-alanine-D-alanine ligase: ddlA (RL2801), ddlB (RL3301).
- Pyruvate <=> D-Alanine. D-Amino acid + Pyruvate <=> 2-Oxo acid + D-Alanine (R01344, EC 2.6.1.21). Catalysed by D-alanine transaminase: RL2283.
- Pyruvate <=> Mercaptopyruvate. Mercaptopyruvate + Thioredoxin <=> Hydrogen sulfide + Pyruvate + Thioredoxin disulfide (R03105, EC 2.8.1.2). Catalysed by thiosulfate/3-mercaptopyruvate sulfurtransferase: sseA (RL1977).
- 3-Sulfinylpyruvate <=> 3-Sulfino-L-alanine. 3-Sulfino-L-alanine + 2-Oxoglutarate <=> 3-Sulfinylpyruvate + L-Glutamate (R02619, EC 2.6.1.1). Catalysed by aspartate aminotransferase: aatA, aatA2, aatA3.
- L-Cysteine + [Enzyme]-cysteine <=> [Enzyme]-S-sulfanylcysteine. [Enzyme]-cysteine + L-Cysteine <=> [Enzyme]-S-sulfanylcysteine + L-Alanine (R07460, EC 2.8.1.7). Catalysed by cysteine desulfurase: sufS2 (RL2583).
- Mercaptopyruvate <=> L-Cysteine. L-Cysteine + 2-Oxoglutarate <=> Mercaptopyruvate + Glutamate (R00896, EC 2.6.1.1). Catalysed by aspartate aminotransferase: aatA, aatA2, aatA3.
- Methylglyoxal <=> Hydroxyacetone. Methylglyoxal + NADH + H+ <=> Hydroxyacetone + NAD+ (R10718, EC 1.1.1.-). Catalysed by methylglyoxal reductase: pRL120760.
- Phosphoenolpyruvate <=> Pyruvate. Nucleoside triphosphate + Pyruvate <=> NDP + Phosphoenolpyruvate (R02320, EC 2.7.1.40). Catalysed by pyruvate kinase: ttuE.
- Oxaloacetate <=> L-Aspartate. L-Aspartate + H2O + Oxygen <=> Oxaloacetate + Ammonia + Hydrogen peroxide (R00357, EC 1.4.3.16). Catalysed by L-aspartate oxidase: nadB.
- Glyoxylate <=> Glycolate. Glycolate + NAD+ <=> Glyoxylate + NADH + H+ (R00717, EC 1.1.1.26). Catalysed by glyoxylate reductase: gyaR1.
- 2-Oxoglutarate <=> Succinyl-CoA. 2-Oxoglutarate + CoA + NAD+ <=> Succinyl-CoA + CO2 + NADH + H+ (R08549, EC 1.2.1.105). Catalysed by 2-oxoglutarate dehydrogenase E1 component: sucA; dihydrolipoyl dehydrogenase: RL2246, lpdA, lpdV; 2-oxoglutarate dehydrogenase E2 component (dihydrolipoamide succinyltransferase): citM.
- D-Glutamate <=> D-Glutamine. D-Glutamine + H2O <=> D-Glutamate + Ammonia (R01579, EC 3.5.1.2). Catalysed by glutaminase: glsA; phosphoribosylformylglycinamidine synthase subunit PurQ / glutaminase: purQ.
- Long-chain acyl-[acyl-carrier protein] <=> 5'-Methylthioadenosine. Acyl-[acyl-carrier protein] + S-Adenosyl-L-methionine <=> Acyl-carrier protein + 5'-Methylthioadenosine + N-Acyl-L-homoserine lactone (R08940, EC 2.3.1.184). Catalysed by acyl homoserine lactone synthase: raiI (RL3378); acyl homoserine lactone synthase: traIp7 (pRL70091).
- Succinate semialdehyde <=> 2,4-Dihydroxyhept-2-enedioate. Succinate semialdehyde + Pyruvate <=> 2,4-Dihydroxyhept-2-enedioate (R01647, EC 4.1.2.52). Catalysed by 4-hydroxy-2-oxoheptanedioate aldolase: pRL100059, pRL110432.
- 2-Hydroxy-6-oxoocta-2,4,7-trienoate <=> 3-Vinylcatechol. 3-Vinylcatechol + Oxygen <=> 2-Hydroxy-6-oxoocta-2,4,7-trienoate (R05404, EC 1.13.11.2). Catalysed by catechol 2,3-dioxygenase: RL1365.
- 2-Methylpropanoyl-CoA <=> 2-Methylprop-2-enoyl-CoA. 2-Methylpropanoyl-CoA + Acceptor <=> 2-Methylprop-2-enoyl-CoA + Reduced acceptor (R02661, EC 1.3.8.1, 1.3.8.7). Catalysed by butyryl-CoA dehydrogenase: pRL100302; acyl-CoA dehydrogenase: RL4596, pRL100145, pRL100376.
- 2-Methylprop-2-enoyl-CoA <=> (S)-3-Hydroxyisobutyryl-CoA. 2-Methylprop-2-enoyl-CoA + H2O <=> (S)-3-Hydroxyisobutyryl-CoA (R04224, EC 4.2.1.17). Catalysed by enoyl-CoA hydratase: RL0373; 3-hydroxyacyl-CoA dehydrogenase / enoyl-CoA hydratase / 3-hydroxybutyryl-CoA epimerase: RL0594.
- (S)-3-Hydroxyisobutyrate <=> (S)-Methylmalonate semialdehyde. (S)-3-Hydroxyisobutyrate + NAD+ <=> (S)-Methylmalonate semialdehyde + NADH + H+ (R05066, EC 1.1.1.31). Catalysed by 3-hydroxyisobutyrate dehydrogenase: pRL110406.
- (S)-Methylmalonate semialdehyde <=> Propanoyl-CoA. (S)-Methylmalonate semialdehyde + CoA + NAD+ <=> Propanoyl-CoA + CO2 + NADH + H+ (R00935, EC 1.2.1.27). Catalysed by malonate-semialdehyde dehydrogenase (acetylating) / methylmalonate-semialdehyde dehydrogenase: iolA.
- (S)-Methylmalonate semialdehyde <=> Methylmalonate. (S)-Methylmalonate semialdehyde + NAD+ + H2O <=> Methylmalonate + NADH + H+ (R03869, EC 1.2.1.3). Catalysed by aldehyde dehydrogenase (NAD+): RL2745, pRL110154, pRL120630.
- (S)-Methylmalonate semialdehyde <=> L-3-Aminoisobutanoate. L-Alanine + (S)-Methylmalonate semialdehyde <=> Pyruvate + L-3-Aminoisobutanoate (R04187, EC 2.6.1.18). Catalysed by beta-alanine--pyruvate transaminase: opaB, opaA.
- 2-Methylpropanoyl-CoA <=> [Dihydrolipoyllysine-residue (2-methylpropanoyl)transferase] S-(2-methylpropanoyl)dihydrolipoyllysine. 2-Methylpropanoyl-CoA + Enzyme N6-(dihydrolipoyl)lysine <=> CoA + [Dihydrolipoyllysine-residue (2-methylpropanoyl)transferase] S-(2-methylpropanoyl)dihydrolipoyllysine (R02662, EC 2.3.1.168). Catalysed by 2-oxoisovalerate dehydrogenase E2 component (dihydrolipoyl transacylase): pRL100305.
- Phosphatidylcholine <=> Phosphatidate. Phosphatidylcholine + H2O <=> Phosphatidate + Choline (R01310, EC 3.1.4.4). Catalysed by phospholipase D1/2: pRL120739.
- D-Phenylalanine <=> Phenylpyruvate. D-Phenylalanine + H2O + Quinone <=> Phenylpyruvate + Ammonia + Hydroquinone (R01374, EC 1.4.5.1). Catalysed by D-amino-acid dehydrogenase: RL2917, dadA (pRL120417).
- Phenylpyruvate <=> 2-Hydroxyphenylacetate. Phenylpyruvate + Oxygen <=> 2-Hydroxyphenylacetate + CO2 (R01372, EC 1.13.11.27). Catalysed by 4-hydroxyphenylpyruvate dioxygenase: RL1863.
- D-Phenylalanine <=> Phenylpyruvate. D-Phenylalanine + 2-Oxoglutarate <=> Phenylpyruvate + D-Glutamate (R01582, EC 2.6.1.21). Catalysed by D-alanine transaminase: RL2283.
- 2-Phenylacetamide <=> Phenylacetic acid. 2-Phenylacetamide + H2O <=> Phenylacetic acid + Ammonia (R02540, EC 3.5.1.4). Catalysed by amidase: pRL90204.
- 3-Fumarylpyruvate <=> Fumarate + Pyruvate. 3-Fumarylpyruvate + H2O <=> Fumarate + Pyruvate (R01085, EC 3.7.1.20). Catalysed by fumarylpyruvate hydrolase: RL3169.
- L-Phenylalanine <=> N-Acetyl-L-phenylalanine. Acetyl-CoA + L-Phenylalanine <=> CoA + N-Acetyl-L-phenylalanine (R00693, EC 2.3.1.53). Catalysed by L-phenylalanine/L-methionine N-acetyltransferase: RL3292.
- L-Phenylalanine <=> 2-Phenylacetamide. L-Phenylalanine + Oxygen <=> 2-Phenylacetamide + CO2 (R00698, EC 1.11.1.21). Catalysed by catalase-peroxidase: katG (pRL120362).
- L-Phenylalanine <=> L-Tyrosine. Tetrahydrobiopterin + L-Phenylalanine + Oxygen <=> Dihydrobiopterin + L-Tyrosine + H2O (R01795, EC 1.14.16.1). Catalysed by phenylalanine-4-hydroxylase: phhA (RL1860).
- Mandelonitrile <=> Prunasin. Prunasin + H2O <=> Mandelonitrile + D-Glucose (R02558, EC 3.2.1.21). Catalysed by beta-glucosidase: pRL120344; beta-glucosidase: abg (RL4168).
- Prunasin <=> Amygdalin. Prunasin + D-Glucose <=> Amygdalin + H2O (R02985, EC 3.2.1.21). Catalysed by beta-glucosidase: pRL120344; beta-glucosidase: abg.
- Isoquercitrin <=> Rutin. Rutin + H2O <=> Isoquercitrin + beta-L-Rhamnose (R13063, EC 3.2.1.40). Catalysed by alpha-L-rhamnosidase: pRL100260.
- Quercetin <=> Isoquercitrin. Isoquercitrin + H2O <=> Quercetin + beta-D-Glucose (R13065, EC 3.2.1.21). Catalysed by beta-glucosidase: pRL120344; beta-glucosidase: abg.
- Feruloyl-CoA <=> 4-Hydroxy-3-methoxyphenyl-beta-hydroxypropanoyl-CoA. Feruloyl-CoA + H2O <=> 4-Hydroxy-3-methoxyphenyl-beta-hydroxypropanoyl-CoA (R05772, EC 4.1.2.61). Catalysed by feruloyl-CoA hydratase/lyase: ech (pRL120505).
- 4-Hydroxy-3-methoxyphenyl-beta-hydroxypropanoyl-CoA <=> 4-Hydroxy-3-methoxy-benzaldehyde. 4-Hydroxy-3-methoxyphenyl-beta-hydroxypropanoyl-CoA <=> 4-Hydroxy-3-methoxy-benzaldehyde + Acetyl-CoA (R05773, EC 4.1.2.61). Catalysed by feruloyl-CoA hydratase/lyase: ech.
- 4-Coumaryl alcohol <=> p-Hydroxyphenyl lignin (R04007, EC 1.11.1.21). Catalysed by catalase-peroxidase: katG.
- Coniferyl alcohol <=> Guaiacyl lignin (R02596, EC 1.11.1.21). Catalysed by catalase-peroxidase: katG.
- Sinapyl alcohol <=> Syringyl lignin (R03919, EC 1.11.1.21). Catalysed by catalase-peroxidase: katG.
- Itaconate <=> Itaconyl-CoA. ATP + Itaconate + CoA <=> ADP + Orthophosphate + Itaconyl-CoA (R02404, EC 6.2.1.5). Catalysed by succinyl-CoA synthetase alpha subunit: sucD; succinyl-CoA synthetase beta subunit: sucC.
- Glycerone phosphate <=> Methylglyoxal. Glycerone phosphate <=> Methylglyoxal + Orthophosphate (R01016, EC 4.2.3.3). Catalysed by methylglyoxal synthase: RL0183.
- 2-Deoxy-5-keto-D-gluconic acid 6-phosphate <=> 2-Deoxy-5-keto-D-gluconic acid. 2-Deoxy-5-keto-D-gluconic acid + ATP <=> 2-Deoxy-5-keto-D-gluconic acid 6-phosphate + ADP (R05661, EC 2.7.1.92). Catalysed by 5-dehydro-2-deoxygluconokinase: iolC (RL1495).
- D-Fructose 6-phosphate <=> D-Fructose 1,6-bisphosphate. Diphosphate + D-Fructose 6-phosphate <=> Orthophosphate + D-Fructose 1,6-bisphosphate (R00764, EC 2.7.1.90). Catalysed by diphosphate-dependent phosphofructokinase: pfp (RL3322).
- D-Ribulose 5-phosphate <=> D-Ribulose. ATP + D-Ribulose <=> ADP + D-Ribulose 5-phosphate (R01526, EC 2.7.1.47). Catalysed by D-ribulokinase: araB (RL4212), pRL90117.
- D-Ribulose <=> Ribitol. Ribitol + NAD+ <=> D-Ribulose + NADH + H+ (R01895, EC 1.1.1.56). Catalysed by ribitol 2-dehydrogenase: rbtD (RL0644), rbtD1 (pRL100461), rbtD2 (pRL90116).
- GTP <=> GMP. GTP + H2O <=> GMP + Diphosphate (R00426, EC 3.6.1.9). Catalysed by nucleoside triphosphate diphosphatase: RL2286.
- GTP <=> Guanosine 3'-diphosphate 5'-triphosphate. ATP + GTP <=> AMP + Guanosine 3'-diphosphate 5'-triphosphate (R00429, EC 2.7.6.5). Catalysed by GTP diphosphokinase / guanosine-3',5'-bis(diphosphate) 3'-diphosphatase: relA (RL1506).
- Guanosine 3'-diphosphate 5'-triphosphate <=> Guanosine 3',5'-bis(diphosphate). Guanosine 3'-diphosphate 5'-triphosphate + H2O <=> Guanosine 3',5'-bis(diphosphate) + Orthophosphate (R03409, EC 3.6.1.11, 3.6.1.40). Catalysed by exopolyphosphatase / guanosine-5'-triphosphate,3'-diphosphate pyrophosphatase: RL0842, ppx (RL1600).
- Guanosine 3',5'-bis(diphosphate) <=> GDP. Guanosine 3',5'-bis(diphosphate) + H2O <=> GDP + Diphosphate (R00336, EC 3.1.7.2). Catalysed by GTP diphosphokinase / guanosine-3',5'-bis(diphosphate) 3'-diphosphatase: relA.
- GDP <=> GTP. GTP + Pyruvate <=> GDP + Phosphoenolpyruvate (R00430, EC 2.7.1.40). Catalysed by pyruvate kinase: ttuE.
- GTP <=> 3',5'-Cyclic GMP. GTP <=> 3',5'-Cyclic GMP + Diphosphate (R00434, EC 4.6.1.1). Catalysed by adenylate cyclase: RL0458, RL1127, cyaA4 (RL1187), cya1 (RL1224), cyaA9 (RL1331), cyaA1 (RL1602), RL2441, cyaA12 (RL2506), cyaA10 (RL2834), RL2873, cyaA6 (RL2951), RL2953, RL3166, cyaA5 (RL3271), cyaA3 (RL4106), cyaA8 (RL4128), cyaB1 (RL4129), cyaB (RL4236), cyaA11 (RL4257), pRL110055, pRL110066, pRL110185.
- Guanine <=> GMP. GMP + Diphosphate <=> Guanine + 5-Phospho-alpha-D-ribose 1-diphosphate (R01229, EC 2.4.2.22, 2.4.2.8). Catalysed by hypoxanthine phosphoribosyltransferase: hprT (RL4328); xanthine phosphoribosyltransferase: gpt (RL1948).
- Xanthine <=> Xanthosine 5'-phosphate. Xanthosine 5'-phosphate + Diphosphate <=> Xanthine + 5-Phospho-alpha-D-ribose 1-diphosphate (R02142, EC 2.4.2.22, 2.4.2.8). Catalysed by hypoxanthine phosphoribosyltransferase: hprT; xanthine phosphoribosyltransferase: gpt.
- Xanthosine 5'-phosphate <=> Xanthosine. Xanthosine 5'-phosphate + H2O <=> Xanthosine + Orthophosphate (R02719, EC 3.1.3.5). Catalysed by 5'/3'-nucleotidase: surE; 5'-nucleotidase / UDP-sugar diphosphatase: RL4075.
- Xanthosine <=> Xanthine. Xanthosine + Orthophosphate <=> Xanthine + alpha-D-Ribose 1-phosphate (R02297, EC 2.4.2.1). Catalysed by purine-nucleoside phosphorylase: punA.
- dGTP <=> dGMP. dGTP + H2O <=> dGMP + Diphosphate (R01855, EC 3.6.1.-). Catalysed by XTP/dITP diphosphohydrolase: RL0378.
- dGTP <=> Deoxyguanosine. dGTP + H2O <=> Deoxyguanosine + Triphosphate (R01856, EC 3.1.5.1). Catalysed by dGTPase: dgt (RL2040).
- Deoxyguanosine <=> dGMP. dGMP + H2O <=> Deoxyguanosine + Orthophosphate (R01968, EC 3.1.3.5, 3.1.3.89). Catalysed by 5'/3'-nucleotidase: surE; 5'-nucleotidase: RL1524; 5'-nucleotidase / UDP-sugar diphosphatase: RL4075.
- Deoxyguanosine <=> Guanine. Deoxyguanosine + Orthophosphate <=> Guanine + 2-Deoxy-D-ribose 1-phosphate (R01969, EC 2.4.2.1). Catalysed by purine-nucleoside phosphorylase: punA.
- Dihydrofolate <=> Folate. Dihydrofolate + NAD+ <=> Folate + NADH + H+ (R02235, EC 1.5.1.3). Catalysed by dihydrofolate reductase: folA.
- Folate <=> Tetrahydrofolate. Tetrahydrofolate + 2 NAD+ <=> Folate + 2 NADH + 2 H+ (R00937, EC 1.5.1.3). Catalysed by dihydrofolate reductase: folA.
- Tetrahydrofolate <=> 10-Formyltetrahydrofolate. 10-Formyltetrahydrofolate + H2O <=> Formate + Tetrahydrofolate (R00944, EC 3.5.1.10). Catalysed by formyltetrahydrofolate deformylase: purU (RL0233), purU (pRL110553).
- Folinic acid <=> 5,10-Methenyltetrahydrofolate. ATP + Folinic acid + H+ <=> ADP + Orthophosphate + 5,10-Methenyltetrahydrofolate (R02301, EC 6.3.3.2). Catalysed by 5-formyltetrahydrofolate cyclo-ligase: RL3979.
- Tetrahydrofolate <=> 10-Formyltetrahydrofolate. L-Methionyl-tRNA + 10-Formyltetrahydrofolate <=> Tetrahydrofolate + N-Formylmethionyl-tRNA (R03940, EC 2.1.2.9). Catalysed by methionyl-tRNA formyltransferase: fmt (RL0433).
- Tetrahydrofolate <=> 5,10-Methenyltetrahydrofolate. 5'-Phosphoribosylglycinamide + 5,10-Methenyltetrahydrofolate + H2O <=> 5'-Phosphoribosyl-N-formylglycinamide + Tetrahydrofolate (R04326, EC 2.1.2.2). Catalysed by phosphoribosylglycinamide formyltransferase 1: purN.
- Folate <=> Tetrahydrofolate. Tetrahydrofolate + 2 NADP+ <=> Folate + 2 NADPH + 2 H+ (R00940, EC 1.5.1.3). Catalysed by dihydrofolate reductase: folA.
- Dihydrofolate <=> Folate. Dihydrofolate + NADP+ <=> Folate + NADPH + H+ (R02236, EC 1.5.1.3). Catalysed by dihydrofolate reductase: folA.
- L-Methionine <=> Methanethiol. O-Acetyl-L-homoserine + Methanethiol <=> L-Methionine + Acetate (R00651, EC 2.5.1.49). Catalysed by O-acetylhomoserine (thiol)-lyase: RL1679.
- Thiosulfate <=> Sulfite. Thiosulfate + Cyanide ion <=> Sulfite + Thiocyanate (R01931, EC 2.8.1.1). Catalysed by thiosulfate/3-mercaptopyruvate sulfurtransferase: sseA.
- AMP <=> Adenine. AMP + H2O <=> Adenine + D-Ribose 5-phosphate (R00182, EC 3.2.2.4). Catalysed by AMP nucleosidase: amn (RL1478).
- Adenosine <=> Adenine. Adenosine + Orthophosphate <=> Adenine + alpha-D-Ribose 1-phosphate (R01561, EC 2.4.2.1). Catalysed by purine-nucleoside phosphorylase: punA; purine-nucleoside/S-methyl-5'-thioadenosine phosphorylase / adenosine deaminase: RL3465.
- AMP <=> Adenine. AMP + Diphosphate <=> Adenine + 5-Phospho-alpha-D-ribose 1-diphosphate (R00190, EC 2.4.2.7). Catalysed by adenine phosphoribosyltransferase: apt (RL3483).
- ATP <=> AMP. ATP + H2O <=> AMP + Diphosphate (R00087, EC 3.6.1.9). Catalysed by nucleoside triphosphate diphosphatase: RL2286.
- ATP <=> 3',5'-Cyclic AMP. ATP <=> 3',5'-Cyclic AMP + Diphosphate (R00089, EC 4.6.1.1). Catalysed by adenylate cyclase: RL0458, RL1127, cyaA4, cya1, cyaA9, cyaA1, RL2441, cyaA12, cyaA10, RL2873, cyaA6, RL2953, RL3166, cyaA5, cyaA3, cyaA8, cyaB1, cyaB, cyaA11, pRL110055, pRL110066, pRL110185.
- dATP <=> dADP. dATP + Pyruvate <=> dADP + Phosphoenolpyruvate (R01138, EC 2.7.1.40). Catalysed by pyruvate kinase: ttuE.
- dADP <=> dAMP. ATP + dAMP <=> ADP + dADP (R01547, EC 2.7.4.3). Catalysed by adenylate kinase: adk1, adk2.
- dAMP <=> Deoxyadenosine. dAMP + H2O <=> Deoxyadenosine + Orthophosphate (R02088, EC 3.1.3.5, 3.1.3.89). Catalysed by 5'/3'-nucleotidase: surE; 5'-nucleotidase: RL1524; 5'-nucleotidase / UDP-sugar diphosphatase: RL4075.
- Deoxyadenosine <=> Deoxyinosine. Deoxyadenosine + H2O <=> Deoxyinosine + Ammonia (R02556, EC 3.5.4.4). Catalysed by adenosine deaminase: RL0206.
- Deoxyadenosine <=> Adenine. Deoxyadenosine + Orthophosphate <=> Adenine + 2-Deoxy-D-ribose 1-phosphate (R02557, EC 2.4.2.1). Catalysed by purine-nucleoside phosphorylase: punA.
- Methanesulfonic acid <=> Sulfite. Methanesulfonic acid + Reduced FMN + Oxygen <=> FMN + Sulfite + H2O + Formaldehyde (R10206, EC 1.14.14.34, 1.14.14.5). Catalysed by FMN reductase: pRL100232, pRL90304; alkanesulfonate monooxygenase: ssuD (RL2769), pRL100402.
- L-Methionine <=> Methanethiol. L-Methionine + H2O <=> Methanethiol + Ammonia + 2-Oxobutanoate (R00654, EC 4.4.1.11). Catalysed by methionine-gamma-lyase: pRL120373.
- Cob(I)yrinate a,c diamide <=> Adenosyl cobyrinate a,c diamide. Cob(I)yrinate a,c diamide + ATP <=> Adenosyl cobyrinate a,c diamide + Triphosphate (R05220, EC 2.5.1.17). Catalysed by cob(I)alamin adenosyltransferase: RL4317; cob(I)alamin adenosyltransferase: cobO.
- 1-(5'-Phosphoribosyl)-5-amino-4-imidazolecarboxamide <=> 5-Amino-4-imidazolecarboxyamide. 1-(5'-Phosphoribosyl)-5-amino-4-imidazolecarboxamide + Diphosphate <=> 5-Amino-4-imidazolecarboxyamide + 5-Phospho-alpha-D-ribose 1-diphosphate (R04378, EC 2.4.2.7). Catalysed by adenine phosphoribosyltransferase: apt.
- Hypoxanthine <=> Adenine. Adenine + H2O <=> Hypoxanthine + Ammonia (R01244, EC 3.5.4.2). Catalysed by adenine deaminase: RL2014, ade1 (RL3541), ade3 (RL3883), ade2 (RL4472), ade (pRL90169).
- Hypoxanthine <=> Deoxyinosine. Deoxyinosine + Orthophosphate <=> Hypoxanthine + 2-Deoxy-D-ribose 1-phosphate (R02748, EC 2.4.2.1). Catalysed by purine-nucleoside phosphorylase: punA.
- IMP <=> Hypoxanthine. IMP + Diphosphate <=> Hypoxanthine + 5-Phospho-alpha-D-ribose 1-diphosphate (R01132, EC 2.4.2.8). Catalysed by hypoxanthine phosphoribosyltransferase: hprT.
- Dimethylallyl diphosphate <=> tRNA containing 6-isopentenyladenosine. Dimethylallyl diphosphate + tRNA adenine <=> Diphosphate + tRNA containing 6-isopentenyladenosine (R01122, EC 2.5.1.75). Catalysed by tRNA dimethylallyltransferase: miaA (RL3249).
- 3-Methyl-2-oxobutanoic acid <=> [Dihydrolipoyllysine-residue (2-methylpropanoyl)transferase] S-(2-methylpropanoyl)dihydrolipoyllysine. 3-Methyl-2-oxobutanoic acid + Enzyme N6-(lipoyl)lysine <=> [Dihydrolipoyllysine-residue (2-methylpropanoyl)transferase] S-(2-methylpropanoyl)dihydrolipoyllysine + CO2 (R01701, EC 1.2.4.4). Catalysed by 2-oxoisovalerate dehydrogenase E1 component subunit alpha: pRL100303; 2-oxoisovalerate dehydrogenase E1 component subunit beta: pRL100304; 2-oxoisovalerate dehydrogenase E1 component: pRL80083.
- 2-Oxobutanoate <=> 2-(alpha-Hydroxypropyl)thiamine diphosphate. 2-Oxobutanoate + Thiamin diphosphate <=> 2-(alpha-Hydroxypropyl)thiamine diphosphate + CO2 (R10996, EC 1.2.4.4). Catalysed by 2-oxoisovalerate dehydrogenase E1 component subunit alpha: pRL100303; 2-oxoisovalerate dehydrogenase E1 component subunit beta: pRL100304; 2-oxoisovalerate dehydrogenase E1 component: pRL80083.
- 2-(alpha-Hydroxypropyl)thiamine diphosphate <=> Enzyme N6-(S-propyldihydrolipoyl)lysine. 2-(alpha-Hydroxypropyl)thiamine diphosphate + Enzyme N6-(lipoyl)lysine <=> Enzyme N6-(S-propyldihydrolipoyl)lysine + Thiamin diphosphate (R10997, EC 1.2.4.4). Catalysed by 2-oxoisovalerate dehydrogenase E1 component subunit alpha: pRL100303; 2-oxoisovalerate dehydrogenase E1 component subunit beta: pRL100304; 2-oxoisovalerate dehydrogenase E1 component: pRL80083.
- (S)-3-Methyl-2-oxopentanoic acid <=> [Dihydrolipoyllysine-residue (2-methylpropanoyl)transferase] S-(2-methylbutanoyl)dihydrolipoyllysine. (S)-3-Methyl-2-oxopentanoic acid + Enzyme N6-(lipoyl)lysine <=> [Dihydrolipoyllysine-residue (2-methylpropanoyl)transferase] S-(2-methylbutanoyl)dihydrolipoyllysine + CO2 (R04225, EC 1.2.4.4). Catalysed by 2-oxoisovalerate dehydrogenase E1 component subunit alpha: pRL100303; 2-oxoisovalerate dehydrogenase E1 component subunit beta: pRL100304; 2-oxoisovalerate dehydrogenase E1 component: pRL80083.
- (S)-2-Methylbutanoyl-CoA <=> [Dihydrolipoyllysine-residue (2-methylpropanoyl)transferase] S-(2-methylbutanoyl)dihydrolipoyllysine. (S)-2-Methylbutanoyl-CoA + Enzyme N6-(dihydrolipoyl)lysine <=> CoA + [Dihydrolipoyllysine-residue (2-methylpropanoyl)transferase] S-(2-methylbutanoyl)dihydrolipoyllysine (R03174, EC 2.3.1.168). Catalysed by 2-oxoisovalerate dehydrogenase E2 component (dihydrolipoyl transacylase): pRL100305.
- alpha-D-Glucose <=> D-Fructose (R00878, EC 5.3.1.5). Catalysed by xylose isomerase: xylA (RL4176).
- D-Fructose <=> D-Fructose 6-phosphate. ATP + D-Fructose <=> ADP + D-Fructose 6-phosphate (R00760, EC 2.7.1.4). Catalysed by fructokinase: frk (RL0502), pRL80080.
- D-Fructose 1-phosphate <=> Glycerone phosphate. D-Fructose 1-phosphate <=> Glycerone phosphate + D-Glyceraldehyde (R02568, EC 4.1.2.13). Catalysed by fructose-bisphosphate aldolase, class I: RL4012; fructose-bisphosphate aldolase, class II: pRL120196; fructose-bisphosphate aldolase, class I: pRL120027.
- D-Mannose <=> D-Mannose 6-phosphate. Protein N(pi)-phospho-L-histidine + D-Mannose <=> Protein histidine + D-Mannose 6-phosphate (R02630, EC 2.7.1.191). Catalysed by mannose PTS system EIIA component: RL0033.
- alpha-D-Glucose <=> beta-D-Glucose (R01602, EC 5.1.3.3). Catalysed by aldose 1-epimerase: RL4228, galM.
- beta-D-Glucose <=> beta-D-Glucose 6-phosphate. ATP + beta-D-Glucose <=> ADP + beta-D-Glucose 6-phosphate (R01600, EC 2.7.1.2). Catalysed by glucokinase: glk; glucokinase: pRL120034.
- CTP <=> CMP. CTP + H2O <=> CMP + Diphosphate (R00515, EC 3.6.1.9, 3.6.1.-). Catalysed by nucleoside triphosphate diphosphatase: RL2286; nucleoside triphosphate pyrophosphatase: RL0002, RL0617.
- CMP <=> Cytidine. CMP + H2O <=> Cytidine + Orthophosphate (R00511, EC 3.1.3.5). Catalysed by 5'/3'-nucleotidase: surE; 5'-nucleotidase / UDP-sugar diphosphatase: RL4075.
- Cytidine <=> Uridine. Cytidine + H2O <=> Uridine + Ammonia (R01878, EC 3.5.4.5). Catalysed by cytidine deaminase: cdd (RL0200).
- Uracil <=> Cytosine. Cytosine + H2O <=> Uracil + Ammonia (R00974, EC 3.5.4.1). Catalysed by cytosine/creatinine deaminase: pRL110609, pRL120308, codA (pRL90208).
- Uracil <=> Pseudouridine 5'-phosphate. Uracil + D-Ribose 5-phosphate <=> Pseudouridine 5'-phosphate + H2O (R01055, EC 4.2.1.70). Catalysed by pseudouridylate synthase: RL2639, pRL120175.
- CDP <=> CMP. ATP + CMP <=> ADP + CDP (R00512, EC 2.7.4.25). Catalysed by CMP/dCMP kinase: RL0107.
- dCTP <=> dUTP. dCTP + H2O <=> dUTP + Ammonia (R02325, EC 3.5.4.13). Catalysed by dCTP deaminase: RL0555.
- dUDP <=> dUMP. ATP + dUMP <=> ADP + dUDP (R02098, EC 2.7.4.9). Catalysed by dTMP kinase: tmk.
- L-Lysine <=> (3S)-3,6-Diaminohexanoate (R00461, EC 5.4.3.2). Catalysed by lysine 2,3-aminomutase: RL4598.

Name of this pathway: Metabolic pathways - Rhizobium johnstonii
KEGG pathway rle01100
